One subsystem of Path2Models BMID000000141543, a genome-scale metabolic model of Pelodictyon luteolum (strain DSM 273): 26 reactions and 37 genes.
The model assigns no subsystems; reactions are grouped by the KEGG pathway of their KEGG reaction, so a group may be only a fragment of its pathway. Arrows are two-way because the pipeline did not curate directions.

1. GDP-L-fucose:NADP+ 4-oxidoreductase (3,5-epimerizing), EC 1.1.1.271
   H(+) + GDP-4-dehydro-6-deoxy-alpha-D-mannose(2-) + NADPH <-> GDP-beta-L-fucose(2-) + NADP(+)  (intracellular)
   Genes: Plut_1864 or MetaCyc_GHDM_1866_MONOMER

2. UDP-N-acetylmuramate:NADP+ oxidoreductase, EC 1.1.1.158
   H(+) + UDP-N-acetyl-3-O-(1-carboxylatovinyl)-alpha-D-glucosamine + NADPH <-> NADP(+) + UDP-N-acetyl-alpha-D-muramate  (intracellular)
   Genes: Plut_1114 or MetaCyc_GHDM_2112_MONOMER or MetaCyc_GHDM_1121_MONOMER

3. UDP-N-acetylmuramate:NADP+ oxidoreductase, EC 1.1.1.158
   H(+) + NADH(2-) + UDP-N-acetyl-3-O-(1-carboxylatovinyl)-alpha-D-glucosamine <-> UDP-N-acetyl-alpha-D-muramate + NAD(+)  (intracellular)
   Genes: Plut_1114

4. UDP-glucose:NAD+ 6-oxidoreductase, EC 1.1.1.22
   H2O + UDP-D-glucose(2-) + 2 NAD(+) <-> 3 H(+) + 2 NADH(2-) + UDP-alpha-D-glucuronate(3-)  (intracellular)
   Genes: Plut_0956 or MetaCyc_GHDM_962_MONOMER

5. UDP-glucuronate 4-epimerase, EC 5.1.3.6
   UDP-alpha-D-galacturonate <-> UDP-alpha-D-glucuronate(3-)  (intracellular)
   Genes: Plut_1400

6. GDP-mannose 4,6-hydro-lyase (GDP-4-dehydro-6-deoxy-D-mannose-forming), EC 4.2.1.47
   H2O + GDP-4-dehydro-6-deoxy-alpha-D-mannose(2-) <-> GDP-alpha-D-mannose  (intracellular)
   Genes: Plut_1863 or MetaCyc_GHDM_1865_MONOMER

7. GTP:alpha-D-mannose-1-phosphate guanylyltransferase, EC 2.7.7.13
   H(+) + GTP + alpha-D-mannose 1-phosphate(2-) <-> diphosphate(3-) + GDP-alpha-D-mannose  (intracellular)
   Genes: Plut_0210 or Plut_0421 or Plut_2007 or MetaCyc_GHDM_2010_MONOMER

8. GDP:D-mannose-1-phosphate guanylyltransferase, EC 2.7.7.22
   H(+) + GDP-alpha-D-mannose + phosphate <-> H(+) + GDP(2-) + alpha-D-mannose 1-phosphate(2-)  (intracellular)
   Genes: Plut_0210 or Plut_0421 or Plut_2007 or MetaCyc_GHDM_2010_MONOMER or MetaCyc_GHDM_220_MONOMER or MetaCyc_GHDM_432_MONOMER

9. D-mannose 6-phosphate 1,6-phosphomutase, EC 5.4.2.8
   alpha-D-mannose 1-phosphate(2-) <-> D-mannopyranose 6-phosphate(2-)  (intracellular)
   Genes: Plut_1760 or MetaCyc_GHDM_1768_MONOMER

10. D-mannose-6-phosphate aldose-ketose-isomerase, EC 5.3.1.8
   beta-D-fructofuranose 6-phosphate(2-) <-> D-mannopyranose 6-phosphate(2-)  (intracellular)
   Genes: Plut_0421 or MetaCyc_GHDM_432_MONOMER

11. UTP:N-acetyl-alpha-D-glucosamine-1-phosphate uridylyltransferase, EC 2.7.7.23
   H(+) + diphosphate(3-) + UDP-N-acetyl-alpha-D-glucosamine(2-) <-> H(+) + UTP (3-) + N-acetyl-alpha-D-glucosamine 1-phosphate(2-)  (intracellular)
   Genes: Plut_1770 or MetaCyc_GHDM_1778_MONOMER

12. Acetyl-CoA:D-glucosamine-1-phosphate N-acetyltransferase, EC 2.3.1.157
   H(+) + CoA + N-acetyl-alpha-D-glucosamine 1-phosphate(2-) <-> acetyl-CoA(4-) + alpha-D-glucosamine 1-phosphate(1-)  (intracellular)
   Genes: MetaCyc_GHDM_1778_MONOMER

13. D-Glucosamine 1-phosphate 1,6-phosphomutase, EC 5.4.2.10, 5.4.2.2
   alpha-D-glucosamine 1-phosphate(1-) <-> 2-ammonio-2-deoxy-D-glucopyranose 6-phosphate(1-)  (intracellular)
   Genes: MetaCyc_GHDM_1768_MONOMER

14. L-glutamine:D-fructose-6-phosphate isomerase (deaminating), EC 2.6.1.16
   L-glutamine zwitterion + beta-D-fructofuranose 6-phosphate(2-) <-> 2-ammonio-2-deoxy-D-glucopyranose 6-phosphate(1-) + L-glutamate  (intracellular)
   Genes: Plut_0080 or MetaCyc_GHDM_80_MONOMER

15. D-glucosamine-6-phosphate aminohydrolase (ketol isomerizing), EC 3.5.99.6
   H2O + 2-ammonio-2-deoxy-D-glucopyranose 6-phosphate(1-) <-> NH4(+) + beta-D-fructofuranose 6-phosphate(2-)  (intracellular)
   Genes: Plut_0080

16. alpha-D-Glucose 6-phosphate ketol-isomerase, EC 5.3.1.9
   beta-D-fructofuranose 6-phosphate(2-) <-> alpha-D-glucose 6-phosphate(2-)  (intracellular)
   Genes: Plut_1161 or MetaCyc_GHDM_1168_MONOMER

17. ATP:alpha-D-glucose 6-phosphotransferase, EC 2.7.1.1, 2.7.1.2
   H(+) + alpha-D-glucose 6-phosphate(2-) + ADP <-> ATP + alpha-D-glucose  (intracellular)
   Genes: Plut_0225

18. Polyphosphate:D-glucose 6-phosphotransferase, EC 2.7.1.63
   an oligophosphate + alpha-D-glucose <-> an oligophosphate + alpha-D-glucose 6-phosphate(2-)  (intracellular)
   Genes: Plut_0225

19. alpha-D-Glucose 1-phosphate 1,6-phosphomutase, EC 5.4.2.10, 5.4.2.2, 5.4.2.5, 5.4.2.6, 5.4.2.8
   alpha-D-glucose 6-phosphate(2-) <-> alpha-D-glucose 1-phosphate(2-)  (intracellular)
   Genes: MetaCyc_GHDM_1768_MONOMER or MetaCyc_GHDM_1746_MONOMER

20. UTP:alpha-D-glucose-1-phosphate uridylyltransferase, EC 2.7.7.9
   H(+) + diphosphate(3-) + UDP-D-glucose(2-) <-> H(+) + UTP (3-) + alpha-D-glucose 1-phosphate(2-)  (intracellular)
   Genes: MetaCyc_GHDM_427_MONOMER

21. UDP-glucose:alpha-D-galactose-1-phosphate uridylyltransferase, EC 2.7.7.12
   alpha-D-galactose 1-phosphate(2-) + UDP-D-glucose(2-) <-> alpha-D-glucose 1-phosphate(2-) + UDP-alpha-D-galactose  (intracellular)

22. UDP-glucose 4-epimerase, EC 5.1.3.2
   UDP-D-glucose(2-) <-> UDP-alpha-D-galactose  (intracellular)
   Genes: Plut_0420 or MetaCyc_GHDM_431_MONOMER or MetaCyc_GHDM_1849_MONOMER or MetaCyc_GHDM_1852_MONOMER

23. Phosphoenolpyruvate:UDP-N-acetyl-D-glucosamine 1-carboxyvinyl-transferase, EC 2.5.1.7
   UDP-N-acetyl-alpha-D-glucosamine(2-) + phosphoenolpyruvate <-> UDP-N-acetyl-3-O-(1-carboxylatovinyl)-alpha-D-glucosamine + phosphate  (intracellular)
   Genes: Plut_0561 or MetaCyc_GHDM_575_MONOMER

24. phosphoenolpyruvate:N-acetyl-D-mannosamine C-(1-carboxyvinyl)transferase (phosphate-hydrolysing, 2-carboxy-2-oxoethyl-forming), EC 2.5.1.56, 4.1.3.19
   H2O + N-acetyl-alpha-D-mannosamine + phosphoenolpyruvate <-> N-acetylneuraminate + phosphate  (intracellular)
   Genes: Plut_1274

25. chitobiose N-acetylglucosaminohydrolase, EC 3.2.1.52
   N,N'-diacetylchitobiose + H2O <-> 2 N-acetyl-D-glucosamine  (intracellular)
   Genes: Plut_0125 or Plut_2055

26. phosphoenolpyruvate:N-acetyl-D-mannosamine-6-phosphate C-(1-carboxyvinyl)transferase (phosphate-hydrolysing, 2-carboxy-2-oxoethyl-forming), EC 2.5.1.56, 2.5.1.57
   N-acetyl-D-mannosamine-6-phosphate + H2O + phosphoenolpyruvate <-> N-acetylneuraminate-9-phosphate + phosphate  (intracellular)
   Genes: Plut_1274 or MetaCyc_GHDM_1282_MONOMER

Genes: Plut_1161, MetaCyc_GHDM_1168_MONOMER, Plut_0225, Plut_0956, MetaCyc_GHDM_962_MONOMER, Plut_0421, MetaCyc_GHDM_432_MONOMER, Plut_1760, MetaCyc_GHDM_1768_MONOMER, Plut_1864, MetaCyc_GHDM_1866_MONOMER, Plut_1863, MetaCyc_GHDM_1865_MONOMER, Plut_0210, Plut_2007, MetaCyc_GHDM_2010_MONOMER, Plut_0420, MetaCyc_GHDM_431_MONOMER, MetaCyc_GHDM_1849_MONOMER, MetaCyc_GHDM_1852_MONOMER, Plut_0080, MetaCyc_GHDM_80_MONOMER, Plut_1400, Plut_1770, MetaCyc_GHDM_1778_MONOMER, Plut_0561, MetaCyc_GHDM_575_MONOMER, Plut_1114, MetaCyc_GHDM_2112_MONOMER, MetaCyc_GHDM_1121_MONOMER, Plut_1274, Plut_0125, Plut_2055, MetaCyc_GHDM_220_MONOMER, MetaCyc_GHDM_1282_MONOMER, MetaCyc_GHDM_427_MONOMER, MetaCyc_GHDM_1746_MONOMER

Subsystem: Amino sugar and nucleotide sugar metabolism